bigg_iLJ478-sbml3 (dengxiao01/model_contorl): NAD Metabolism
Organism: Thermotoga maritima MSB8
5 reactions and 5 genes.
The model file names no subsystems; reactions are grouped by the subsystem or pathway that their identifiers have in BiGG, VMH, KEGG or MetaCyc, so a group may be only a fragment of its pathway.

- beta-nicotinamide D-ribonucleotide + H2O → beta-nicotinamide D-riboside + phosphate in the cytoplasm. mnxr188509c3 (EC 3.1.3.-, 3.1.3.5), encoded by TM_1878 or surE;TM_1662.
- beta-nicotinamide D-riboside + phosphate ⇌ alpha-D-ribose 1-phosphate + H(+) + nicotinamide in the cytoplasm. mnxr188678c3 (EC 2.4.2.1), encoded by TM_1596 or TM_1737.
- beta-D-ribosylnicotinate + phosphate ⇌ alpha-D-ribose 1-phosphate + H(+) + nicotinate in the cytoplasm. mnxr188521c3 (EC 2.4.2.1), encoded by TM_1596 or TM_1737.
- deamido-NAD(+) + diphosphate ⇌ nicotinate beta-D-ribonucleotide + H(+) + ATP in the cytoplasm. mnxr188513c3 (EC 2.7.7.1, 2.7.7.18), encoded by nadD;TM_0097.
- nicotinate beta-D-ribonucleotide + H2O → beta-D-ribosylnicotinate + phosphate in the cytoplasm. mnxr188523c3 (EC 3.1.3.-, 3.1.3.5), encoded by TM_1878 or surE;TM_1662.

Genes: TM_1878, surE;TM_1662, nadD;TM_0097, TM_1596, TM_1737